A KEGG organism pathway
Organism: Amycolatopsis sp. TNS106 (Prokaryotes > Bacteria > Actinomycetota > Amycolatopsis)
Projected from a reference pathway through KEGG orthologs, so not all of it need apply to this organism.
Only part of this genome's gene assignments is listed here.

[Reaction sequence 1 (genes listed for only part of it)]
(1) GTP => Formamidopyrimidine nucleoside triphosphate. GTP + H2O <=> Formamidopyrimidine nucleoside triphosphate (R00428, EC 3.5.4.16). Catalysed by GTP cyclohydrolase IA: folE (CVV72_06590), folE (CVV72_31955).
(2) Formamidopyrimidine nucleoside triphosphate => 2,5-Diaminopyrimidine nucleoside triphosphate. Formamidopyrimidine nucleoside triphosphate + H2O <=> 2,5-Diaminopyrimidine nucleoside triphosphate + Formate (R05046, EC 3.5.4.16). Catalysed by GTP cyclohydrolase IA: folE.
(3) 2,5-Diaminopyrimidine nucleoside triphosphate <=> 2,5-Diamino-6-(5'-triphosphoryl-3',4'-trihydroxy-2'-oxopentyl)-amino-4-oxopyrimidine (R05048, EC 3.5.4.16). Catalysed by GTP cyclohydrolase IA: folE.
(4) 2,5-Diamino-6-(5'-triphosphoryl-3',4'-trihydroxy-2'-oxopentyl)-amino-4-oxopyrimidine => 7,8-Dihydroneopterin 3'-triphosphate. 7,8-Dihydroneopterin 3'-triphosphate + H2O <=> 2,5-Diamino-6-(5'-triphosphoryl-3',4'-trihydroxy-2'-oxopentyl)-amino-4-oxopyrimidine (R04639, EC 3.5.4.16). Catalysed by GTP cyclohydrolase IA: folE.
(5) 7,8-Dihydroneopterin 3'-triphosphate => Dihydroneopterin phosphate. Reaction R04638.
(6) Dihydroneopterin phosphate => 7,8-Dihydroneopterin. Reaction R04621.
Alternative to steps 5-6: 7,8-Dihydroneopterin 3'-triphosphate => 7,8-Dihydroneopterin. 7,8-Dihydroneopterin 3'-triphosphate + 3 H2O <=> 7,8-Dihydroneopterin + 3 Orthophosphate (R04620, EC 3.1.3.1). Catalysed by alkaline phosphatase: CVV72_01025; alkaline phosphatase D: CVV72_20990, CVV72_39910.
(7) 7,8-Dihydroneopterin => 6-(Hydroxymethyl)-7,8-dihydropterin. 7,8-Dihydroneopterin <=> Glycolaldehyde + 6-(Hydroxymethyl)-7,8-dihydropterin (R03504, EC 4.1.2.25). Catalysed by 7,8-dihydroneopterin aldolase/epimerase/oxygenase: folB (CVV72_31965).
(8) 6-(Hydroxymethyl)-7,8-dihydropterin => 6-Hydroxymethyl-7,8-dihydropterin diphosphate. ATP + 6-(Hydroxymethyl)-7,8-dihydropterin <=> AMP + 6-Hydroxymethyl-7,8-dihydropterin diphosphate (R03503, EC 2.7.6.3). Catalysed by 2-amino-4-hydroxy-6-hydroxymethyldihydropteridine diphosphokinase: folK (CVV72_31970).
(9) From the product of step 7: 6-(Hydroxymethyl)-7,8-dihydropterin => Dihydropteroate. 6-(Hydroxymethyl)-7,8-dihydropterin + 4-Aminobenzoate <=> Dihydropteroate + H2O (R03066, EC 2.5.1.15). Catalysed by dihydropteroate synthase: folP (CVV72_31960).
(10) From the product of step 8: 6-Hydroxymethyl-7,8-dihydropterin diphosphate => Dihydropteroate. 6-Hydroxymethyl-7,8-dihydropterin diphosphate + 4-Aminobenzoate <=> Diphosphate + Dihydropteroate (R03067, EC 2.5.1.15). Catalysed by dihydropteroate synthase: folP.
(11) Dihydropteroate => Dihydrofolate. Reaction R02237.
(12) Dihydrofolate <=> Tetrahydrofolate. Reaction R00936 or R00939.

[Further reactions]
(8S)-3',8-Cyclo-7,8-dihydroguanosine 5'-triphosphate => Precursor Z. (8S)-3',8-Cyclo-7,8-dihydroguanosine 5'-triphosphate + H2O <=> Precursor Z + Diphosphate (R11372, EC 4.6.1.17). Catalysed by cyclic pyranopterin monophosphate synthase: moaC (CVV72_33160).
7,8-Dihydroneopterin => 7,8-Dihydroxanthopterin. 7,8-Dihydroneopterin + Oxygen <=> 7,8-Dihydroxanthopterin + Formate + Glycolaldehyde (R11037, EC 1.13.11.81). Catalysed by 7,8-dihydroneopterin aldolase/epimerase/oxygenase: folB.
7,8-Dihydroneopterin <=> 7,8-Dihydromonapterin (R11073, EC 5.1.99.8). Catalysed by 7,8-dihydroneopterin aldolase/epimerase/oxygenase: folB.
Chorismate => 4-Amino-4-deoxychorismate. Chorismate + L-Glutamine <=> 4-Amino-4-deoxychorismate + L-Glutamate (R01716, EC 2.6.1.85). Catalysed by para-aminobenzoate synthetase component II: CVV72_28790; para-aminobenzoate synthetase component I: pabB (CVV72_34530).
4-Amino-4-deoxychorismate => 4-Aminobenzoate. 4-Amino-4-deoxychorismate <=> 4-Aminobenzoate + Pyruvate (R05553, EC 4.1.3.38). Catalysed by 4-amino-4-deoxychorismate lyase: CVV72_30765.

The pathway described above: Folate biosynthesis - Amycolatopsis sp. TNS106
KEGG pathway amys00790
Class: Metabolism > Metabolism of cofactors and vitamins
